Artificial reactions in Homo sapiens
Subsystem of blankName (saracardoso/Metabolic_Models), a genome-scale metabolic model of Homo sapiens. It holds 9 reactions.

1. MAR09725
   NADP+ [cytosol] + NADPH [nucleus] ⇌ NADP+ [nucleus] + NADPH [cytosol]

2. MAR00035
   (1aalpha,2beta,3alpha,11calpha)-1a,2,3,11c-tetrahydro-6,11-dimethylbenzo[6,7]phenanthro[3,4-b]oxirene-2,3-diol [cytosol] + (1R)-hydroxy-(2R)-glutathionyl-1,2-dihydronaphthalene [cytosol] + (1S)-hydroxy-(2S)-glutathionyl-1,2-dihydronaphthalene [cytosol] + 1,2-dihydroxy-3,4-epoxy-1,2,3,4-tetrahydronaphthalene [cytosol] + 1,2-naphthoquinone [cytosol] + 1,4-naphthoquinone [cytosol] + 1-naphthylamine [cytosol] + 1-nitro-5,6-dihydroxy-dihydronaphthalene [cytosol] + 1-nitro-5-glutathionyl-6-hydroxy-5,6-dihydronaphthalene [cytosol] + 1-nitro-5-hydroxy-6-glutathionyl-5,6-dihydronaphthalene [cytosol] + 1-nitro-7-glutathionyl-8-hydroxy-7,8-dihydronaphthalene [cytosol] + 1-nitro-7-hydroxy-8-glutathionyl-7,8-dihydronaphthalene [cytosol] + 2,2-dichloro-1,1-ethanediol [cytosol] + 2,3-dihydro-2-S-glutathionyl-3-hydroxy bromobenzene [cytosol] + 2-bromophenol [cytosol] + 3,4-dihydro-3-hydroxy-4-S-glutathionyl bromobenzene [cytosol] + 3-succinoylpyridine [cytosol] + 4-(methylnitrosamino)-1-(1-oxido-3-pyridinyl)-1-butanone [cytosol] + 4-(methylnitrosamino)-1-(3-pyridyl)-1-butanol glucuronide [cytosol] + 4-(methylnitrosamino)-1-(3-pyridyl-N-oxide)-1-butanol [cytosol] + 4,5-dihydro-4-hydroxy-5-S-glutathionyl-benzo[a]pyrene [cytosol] + 4-bromo-3,5-cyclohexadiene-1,2-dione [cytosol] + 6-[2,3-dihydroxy-1-(hydroxymethyl)propyl]-1,2-dihydro-7-hydroxy-9-methoxy-cyclopenta[c][1]benzopyran-3,4-dione [cytosol] + 7,8-dihydro-7-hydroxy-8-S-glutathionyl-benzo[a]pyrene [cytosol] + 7-hydroxymethyl-12-methylbenz[a]anthracene sulfate [cytosol] + 9-hydroxybenzo[a]pyrene-4,5-oxide [cytosol] + aflatoxin B1-endo-8,9-epoxide [cytosol] + aflatoxin B1-exo-8,9-epoxide-GSH [cytosol] + aflatoxin M1-8,9-epoxide [cytosol] + aflatoxin Q1 [cytosol] + benzo[a]pyrene-7,8-dihydrodiol-9,10-oxide [cytosol] + dichloroacetate [cytosol] + gamma-hydroxy-3-pyridinebutanoate [cytosol] + 2 hydrobromic acid [cytosol] + hydrochloride [cytosol] + nitrogen [cytosol] + NNAL-N-glucuronide [cytosol] + N-nitrosomethanamine [cytosol] + S-(1,2-dichlorovinyl)glutathione [cytosol] + S-(2,2-dichloro-1-hydroxy)ethyl glutathione [cytosol] + S-(2-hydroxyethyl)glutathione [cytosol] + trans-5,6-dihydro-5,6-dihydroxy-7,12-dimethylbenz[a]anthracene [cytosol] + trichloroethanol glucuronide [cytosol] → xenobiotics [extracellular]

3. MAR00036
   (11R)-HPETE [cytosol] + (13E)-11alpha-hydroxy-9,15-dioxoprost-13-enoate [cytosol] + (13E)-tetranor-16-carboxy-LTE4 [peroxisome] + (18R)-hydroxy-(5Z,8Z,11Z,14Z,16E)-eicosapentaenoic acid [cytosol] + 10,11-dihydro-12R-hydroxy-LTC4 [cytosol] + 10,11-dihydro-12R-hydroxy-LTC4 [mitochondria] + 10,11-dihydro-12R-hydroxy-LTC4 [peroxisome] + 10-HETE [cytosol] + 10-HETE [endoplasmic reticulum] + 10-hydroxy-octadec-(12Z)-enoate-9-beta-D-glucuronide [cytosol] + 10-hydroxy-octadec-(12Z)-enoate-9-beta-D-glucuronide [endoplasmic reticulum] + 11,12,15-THETA [cytosol] + 11,12-DHET [cytosol] + 11,12-dihydroxy-(5E,7E,9E,14Z)-eicosatetraenoate [cytosol] + 11,14,15-THETA [cytosol] + 11,15-cyclo-8,12,14-trihydroxy-(5Z,9E)-eicosadienoic acid [cytosol] + 11beta-hydroxyandrost-4-ene-3,17-dione [cytosol] + 11beta-hydroxyandrost-4-ene-3,17-dione [mitochondria] + 11beta-hydroxyandrost-4-ene-3,17-dione [endoplasmic reticulum] + 11-dehydro-thromboxane B2 [cytosol] + 11-HETE [cytosol] + 11-HpODE [cytosol] + 11-trans-LTE4 [cytosol] + 12(R)-HPETE [cytosol] + 12(S)-HHT [cytosol] + 12,20-diHETE [cytosol] + 12,20-diHETE [endoplasmic reticulum] + 12,20-dioxo-LTB4 [cytosol] + 12-epi-LTB4 [cytosol] + 12-hetre [cytosol] + 12-hydroperoxyeicosatetraenoate-glyceryl-ester [cytosol] + 12-hydroxy-13-O-D-glucuronoside-octadec-(9Z)-enoate [cytosol] + 12-hydroxy-13-O-D-glucuronoside-octadec-(9Z)-enoate [endoplasmic reticulum] + 12-hydroxy-arachidonate [endoplasmic reticulum] + 12-O-D-glucuronoside-13-hydroxyoctadec-(9Z)-enoate [cytosol] + 12-O-D-glucuronoside-13-hydroxyoctadec-(9Z)-enoate [endoplasmic reticulum] + 12-oxo-10,11-dihydro-20-COOH-LTB4 [cytosol] + 12-oxo-10,11-dihydro-20-COOH-LTB4 [endoplasmic reticulum] + 12-oxo-c-LTB3 [endoplasmic reticulum] + 12-oxoETE [cytosol] + 13(S)-HODE [cytosol] + 13,14-dihydro-15-keto-PGD2 [cytosol] + 13,14-dihydro-lipoxin A4 [cytosol] + 13-cis-retinoyl-beta-D-glucuronide [endoplasmic reticulum] + 13-HETE [cytosol] + 14,15-DHET [cytosol] + 14,15-EET [endoplasmic reticulum] + 15(S)-HEPE [cytosol] + 15(S)-HETrE [cytosol] + 15-deoxy-delta-12,14-PGD2 [cytosol] + 15-deoxy-delta-12,14-PGJ2 [cytosol] + 15-deoxy-PGD2 [cytosol] + 15-epi-lipoxin A4 [cytosol] + 15-epi-lipoxin A4 [peroxisome] + 15-epi-lipoxin A4 [endoplasmic reticulum] + 15-epi-lipoxin A5 [cytosol] + 15-epi-lipoxin A5 [peroxisome] + 15-epi-lipoxin A5 [endoplasmic reticulum] + 15-epi-lipoxin B4 [cytosol] + 15-epi-lipoxin B4 [peroxisome] + 15-epi-lipoxin B4 [endoplasmic reticulum] + 15-epi-lipoxin B5 [cytosol] + 15-epi-lipoxin B5 [peroxisome] + 15-epi-lipoxin B5 [endoplasmic reticulum] + 15-keto-prostaglandin F2alpha [cytosol] + 15-oxo-prostaglandin E2-glyceryl ester [cytosol] + 16(R)-HETE [cytosol] + 16,18-oxo-18-CoA-dinor-LTE4 [peroxisome] + 17-HETE [cytosol] + 18-COOH-LTB4 [mitochondria] + 18-COOH-LTE4 [peroxisome] + 18-HETE [cytosol] + 18-hydroxy-arachidonate [endoplasmic reticulum] + 19(S)-HETE [cytosol] + 20-hydroxy-5S-HETE [cytosol] + 20-hydroxy-LTB5 [cytosol] + 20-hydroxy-LTB5 [endoplasmic reticulum] + 20-OH-hepoxilin A3 [cytosol] + 20-OH-hepoxilin A3 [endoplasmic reticulum] + 20-trihydroxy-LTB4 [cytosol] + 3(S),10(R)-OH-octadeca-6-trans-4,12-cis-trienoate [mitochondria] + 3(S),10(R)-OH-octadeca-6-trans-4,12-cis-trienoate [peroxisome] + 5(S),6(S)-epoxy-15(R)-HEPE [nucleus] + 5(S)-HEPE [peroxisome] + 5(S)-HpEPE [nucleus] + 5,12,18R-TriHEPE [cytosol] + 5,12,20-TriHETE [cytosol] + 5,12-dihydroxy-(6E)-LTB5 [cytosol] + 5,15-DiHETE [cytosol] + 5,6-DHET [cytosol] + 5,6-EET [endoplasmic reticulum] + 5,6-epoxy-(8Z)-tetradecenoic acid [cytosol] + 5-oxo-12(R)-hydroxy-eicosa-(8E,10E,14Z)-trienoyl-CoA [cytosol] + 5-oxo-12(R)-hydroxy-eicosa-(8E,10E,14Z)-trienoyl-CoA [endoplasmic reticulum] + 5-oxo-12(S)-hydroxy-eicosa-(8E,10E,14Z)-trienoyl-CoA [cytosol] + 5-oxo-12(S)-hydroxy-eicosa-(8E,10E,14Z)-trienoyl-CoA [endoplasmic reticulum] + 6,7-dihydro-12-epi-LTB4 [cytosol] + 6,7-dihydro-12-epi-LTB4 [mitochondria] + 6,7-dihydro-12-epi-LTB4 [peroxisome] + 6,7-dihydro-LTB4 [cytosol] + 6,7-dihydro-LTB4 [mitochondria] + 6,7-dihydro-LTB4 [peroxisome] + 6,7-dihydro-LTB4 [endoplasmic reticulum] + 6-oxo-prostaglandin E1 [cytosol] + 6-oxo-prostaglandin F1alpha [endoplasmic reticulum] + 6-trans-12-epi-LTB4 [cytosol] + 6-trans-12-epi-LTB4 [mitochondria] + 6-trans-12-epi-LTB4 [peroxisome] + 6-trans-LTB4 [cytosol] + 6-trans-LTB4 [mitochondria] + 6-trans-LTB4 [peroxisome] + 7-HETE [cytosol] + 8(S)-HETE [cytosol] + 8,9-DHET [cytosol] + 8,9-EET [endoplasmic reticulum] + 8,9-epoxy-(5Z)-tetradecenoic acid [cytosol] + 8-HETE [cytosol] + 9-HETE [cytosol] + hepoxilin A3-c [cytosol] + hepoxilin A3-c [peroxisome] + leukotriene D5 [cytosol] + lipoxin A4 [nucleus] + lipoxin A4 [peroxisome] + lipoxin A4 [endoplasmic reticulum] + lipoxin B4 [peroxisome] + lipoxin B4 [endoplasmic reticulum] + malonic-dialdehyde [cytosol] + N-acetyl-LTE4 [cytosol] + N-acetyl-LTE4 [nucleus] + omega-carboxy-trinor-LTB4 [mitochondria] + omega-carboxy-trinor-LTB4 [peroxisome] + prostaglandin E2 [endoplasmic reticulum] + prostaglandin E3 [nucleus] + prostaglandin H1 [endoplasmic reticulum] + prostaglandin J2 [endoplasmic reticulum] + prostaglandin-PGB2-glyceryl ester [cytosol] + prostaglandin-PGE2-1-glyceryl ester [cytosol] + prostaglandin-PGE2-3-glyceryl ester [cytosol] + S-(11-hydroxy-9-deoxy-delta12-PGD2)-glutathione [cytosol] + S-(11-OH-9-deoxy-delta9,12-PGD2)-glutathione [cytosol] + S-(PGA1)-glutathione [cytosol] + S-(PGA2)-glutathione [cytosol] + S-(PGJ2)-glutathione [cytosol] + trioxilin A3 [cytosol] + trioxilin A3 [peroxisome] + trioxilin A3 [endoplasmic reticulum] + trioxilin B3 [cytosol] → arachidonate derivatives [extracellular]

4. MAR00037
   16alpha-hydroxyestrone [cytosol] + 16alpha-hydroxyestrone [endoplasmic reticulum] + 19-hydroxytestosterone [endoplasmic reticulum] + 21-hydroxyallopregnanolone [cytosol] + 27alpha-hydroxy-7-dehydrocholesterol [cytosol] + 2-hydroxy-17beta-estradiol-1-S-glutathione [cytosol] + 2-hydroxy-17beta-estradiol-1-S-glutathione [mitochondria] + 2-hydroxy-17beta-estradiol-1-S-glutathione [peroxisome] + 2-hydroxy-17beta-estradiol-1-S-glutathione [endoplasmic reticulum] + 2-hydroxy-17beta-estradiol-4-S-glutathione [cytosol] + 2-hydroxy-17beta-estradiol-4-S-glutathione [mitochondria] + 2-hydroxy-17beta-estradiol-4-S-glutathione [peroxisome] + 2-hydroxy-17beta-estradiol-4-S-glutathione [endoplasmic reticulum] + 2-hydroxy-3-methoxy-17beta-estradiol [cytosol] + 2-hydroxy-3-methoxyestrone [cytosol] + 2-hydroxyestradiol-17beta [lysosome] + 2-hydroxyestradiol-17beta [endoplasmic reticulum] + 2-hydroxyestrone-1-S-glutathione [cytosol] + 2-hydroxyestrone-1-S-glutathione [mitochondria] + 2-hydroxyestrone-1-S-glutathione [peroxisome] + 2-hydroxyestrone-1-S-glutathione [endoplasmic reticulum] + 2-hydroxyestrone-4-S-glutathione [cytosol] + 2-hydroxyestrone-4-S-glutathione [mitochondria] + 2-hydroxyestrone-4-S-glutathione [peroxisome] + 2-hydroxyestrone-4-S-glutathione [endoplasmic reticulum] + 2-methoxyestradiol-17beta [cytosol] + 2-methoxyestrone [cytosol] + 2-methoxyestrone [endoplasmic reticulum] + 3alpha,7alpha,12alpha,25-tetrahydroxy-5beta-cholestane-24-one [endoplasmic reticulum] + 3alpha-hydroxy-5alpha-pregnan-20-one [cytosol] + 3-monoiodo-L-thyronine [endoplasmic reticulum] + 3-O-methyldopa [cytosol] + 4-(2-amino-3-hydroxyphenyl)-4-oxobutanoic acid-O-glucoside [cytosol] + 4-(methylnitrosamino)-1-(1-oxido-3-pyridinyl)-1-butanone [cytosol] + 4,6,7-trihydroxy-1,2,3,4-tetrahydroisoquinoline [cytosol] + 4,6-dihydroxyquinoline [cytosol] + 4,8-dihydroxyquinoline [cytosol] + 4-hydroxy-17beta-estradiol-2-S-glutathione [cytosol] + 4-hydroxy-17beta-estradiol-2-S-glutathione [mitochondria] + 4-hydroxy-17beta-estradiol-2-S-glutathione [peroxisome] + 4-hydroxy-17beta-estradiol-2-S-glutathione [endoplasmic reticulum] + 4-hydroxy-2-nonenal [cytosol] + 4-hydroxyestrone-2-S-glutathione [cytosol] + 4-hydroxyestrone-2-S-glutathione [mitochondria] + 4-hydroxyestrone-2-S-glutathione [peroxisome] + 4-hydroxyestrone-2-S-glutathione [endoplasmic reticulum] + 4-methoxy-17beta-estradiol [cytosol] + 4-methoxyestrone [cytosol] + estrone-2,3-semiquinone [endoplasmic reticulum] + estrone-3,4-semiquinone [endoplasmic reticulum] + methaneselenol [cytosol] → steroids [extracellular] Closed in the default model.

5. Protein pool for biomass reaction (MAR10062)
   0.0721 glycyl-tRNA(gly) + 0.0801 L-alanyl-tRNA(ala) + 0.0512 L-arginyl-tRNA(arg) + 0.0375 L-asparaginyl-tRNA(asn) + 0.0556 L-aspartyl-tRNA(asp) + 0.0183 L-cysteinyl-tRNA(cys) + 0.0428 L-glutaminyl-tRNA(gln) + 0.0783 L-glutamyl-tRNA(glu) + 0.0228 L-histidyl-tRNA(his) + 0.0442 L-isoleucyl-tRNA(ile) + 0.0911 L-leucyl-tRNA(leu) + 0.0719 L-lysyl-tRNA(lys) + 0.0222 L-methionyl-tRNA(met) + 0.0368 L-phenylalanyl-tRNA(phe) + 0.051 L-prolyl-tRNA(pro) + 0.0661 L-seryl-tRNA(ser) + 0.0535 L-threonyl-tRNA(thr) + 0.0098 L-tryptophanyl-tRNA(trp) + 0.0281 L-tyrosyl-tRNA(tyr) + 0.0667 L-valyl-tRNA(val) → 0.0801 tRNA(ala) + 0.0512 tRNA(arg) + 0.0375 tRNA(asn) + 0.0556 tRNA(asp) + 0.0183 tRNA(cys) + 0.0428 tRNA(gln) + 0.0783 tRNA(glu) + 0.0721 tRNA(gly) + 0.0228 tRNA(his) + 0.0442 tRNA(ile) + 0.0911 tRNA(leu) + 0.0719 tRNA(lys) + 0.0222 tRNA(met) + 0.0368 tRNA(phe) + 0.051 tRNA(pro) + 0.0661 tRNA(ser) + 0.0535 tRNA(thr) + 0.0098 tRNA(trp) + 0.0281 tRNA(tyr) + 0.0667 tRNA(val) + protein pool biomass  (cytosol)

6. Generic human cell biomass reaction (MAR13082)
   45 ATP [cytosol] + 0.0267 DNA [nucleus] + 45 H2O [cytosol] + 0.1124 RNA [cytosol] + 0.4062 glycogen [cytosol] + 0.0012 cofactor pool biomass [cytosol] + 5.3375 protein pool biomass [cytosol] + 0.2212 lipid pool biomass [cytosol] + 0.4835 metabolite pool biomass [cytosol] → 45 H+ [cytosol] + 45 Pi [cytosol] + biomass [cytosol]

7. Lipid pool for biomass reaction (MAR10063)
   0.1155 cholesterol + 0.0115 cholesterol-ester pool + 0.0205 CL pool + 0.5029 PC-LD pool + 0.1905 PE-LD pool + 0.0692 PI pool + 0.019 PS-LD pool + 0.0613 SM pool + 0.0096 PG-CL pool → lipid pool biomass  (cytosol)

8. Small metabolite pool for biomass reaction (MAR10064)
   0.0043 (S)-dihydroorotate + 0.0014 2,3-bisphospho-D-glycerate + 0.0022 3-phospho-D-glycerate + 0.0025 3-phosphoserine + 0.0002 acetyl-CoA + 0.0033 ADP + 0.0046 AKG + 0.0404 alanine + 0.0002 AMP + 0.0015 arginine + 0.0012 asparagine + 0.0865 aspartate + 0.0271 ATP + 0.0034 citrate + 0.0234 CoA + 0.0052 CTP + 0.0005 cysteine + 0.0001 dAMP + 0.0002 dCMP + 0.0094 DHAP + 0.0088 fructose-1,6-bisphosphate + 0.0006 fructose-6-phosphate + 0.0028 fumarate + 0.0008 GAP + 0.0002 GDP + 0.0039 glucose-6-phosphate + 0.3694 glutamate + 0.0998 glutamine + 0.0215 glycine + 0.0001 GMP + 0.0179 GSH + 0.0001 GSSG + 0.0039 GTP + 0.0024 histidine + 0.0002 isocitrate + 0.0102 isoleucine + 0.0102 leucine + 0.0029 lysine + 0.0081 malate + 0.0037 methionine + 0.0029 NAD+ + 0.0004 NADH + 0.0002 NADP+ + 0.0004 NADPH + 0.0049 phenylalanine + 0.0102 phenylpyruvate + 0.0071 proline + 0.034 pyruvate + 0.0002 ribose-5-phosphate + 0.0282 serine + 0.0388 threonine + 0.001 tryptophan + 0.0054 tyrosine + 0.0008 UDP + 0.0088 UDP-glucose + 0.0006 UDP-glucuronate + 0.052 UDP-N-acetylglucosamine + 0.0102 UTP + 0.0088 valine → metabolite pool biomass  (cytosol)

9. Cofactors and vitamins pool for biomass reaction (MAR10065)
   0.0345 11-cis-retinol [cytosol] + 0.0172 18-hydroxy-all-trans-retinoate [cytosol] + 0.0172 18-hydroxy-all-trans-retinoate [endoplasmic reticulum] + 0.0172 24-oxo-1alpha,23,25-trihydroxyvitamin D3 [cytosol] + 0.0172 24-oxo-1alpha,23,25-trihydroxyvitamin D3 [mitochondria] + 0.0172 25-hydroxyvitamin D3-26,23-lactone [cytosol] + 0.0172 25-hydroxyvitamin D3-26,23-lactone [mitochondria] + 0.0345 3-carboxy-alpha-chromanol [cytosol] + 0.0172 4-hydroxyvitamin A1 [cytosol] + 0.0172 4-hydroxyvitamin A1 [endoplasmic reticulum] + 0.0172 4-OH-13-cis-retinal [cytosol] + 0.0172 4-OH-13-cis-retinal [endoplasmic reticulum] + 0.0172 4-OH-retinal [cytosol] + 0.0172 4-OH-retinal [endoplasmic reticulum] + 0.0345 4-oxo-13-cis-retinoate [endoplasmic reticulum] + 0.0172 4-oxo-9-cis-retinal [cytosol] + 0.0172 4-oxo-9-cis-retinal [endoplasmic reticulum] + 0.0172 4-oxo-9-cis-retinoyl-beta-glucuronide [cytosol] + 0.0172 4-oxo-9-cis-retinoyl-beta-glucuronide [endoplasmic reticulum] + 0.0172 4-oxo-all-trans-retinoate [cytosol] + 0.0172 4-oxo-all-trans-retinoate [endoplasmic reticulum] + 0.0345 4-oxoretinol [cytosol] + 0.0345 5,8-epoxy-13-cis-retinoate [cytosol] + 0.0345 9-cis-retinol [cytosol] + 0.0345 biotin [cytosol] + 0.0345 cobamide-coenzyme [mitochondria] + 0.0345 FADH2 [cytosol] + 0.0345 gamma-CEHC-glucuronide [cytosol] + 0.0345 heme [mitochondria] + 0.0345 L-carnitine [cytosol] + 0.0345 lipoic acid [cytosol] + 0.0345 N-retinylidene-N-retinylethanolamine [cytosol] + 0.0345 pyridoxal-phosphate [cytosol] + 0.0345 riboflavin [cytosol] + 0.0345 tetrahydrobiopterin [cytosol] + 0.0345 THF [cytosol] + 0.0345 thiamin-PP [cytosol] + 0.0345 ubiquinol [mitochondria] → cofactor pool biomass [cytosol]